Cardiolipin Biosynthesis CL(14:0/20:0/20:0/a-25:0) (PW203284)

Organism: Homo sapiens
Category: Metabolic

Summary:
Cardiolipin (CL) is an important component of the inner mitochondrial membrane where it constitutes about 20% of the total lipid composition. It is essential for the optimal function of numerous enzymes that are involved in mitochondrial energy metabolism (Wikipedia). Cardiolipin biosynthesis occurs mainly in the mitochondria, but there also exists an alternative synthesis route for CDP-diacylglycerol that takes place in the endoplasmic reticulum. This second route may supplement this pathway. All membrane-localized enzymes are coloured dark green in the image. First, dihydroxyacetone phosphate (or glycerone phosphate) from glycolysis is used by the cytosolic enzyme glycerol-3-phosphate dehydrogenase [NAD(+)] to synthesize sn-glycerol 3-phosphate. Second, the mitochondrial outer membrane enzyme glycerol-3-phosphate acyltransferase esterifies an acyl-group to the sn-1 position of sn-glycerol 3-phosphate to form 1-acyl-sn-glycerol 3-phosphate (lysophosphatidic acid or LPA). Third, the enzyme 1-acyl-sn-glycerol-3-phosphate acyltransferase converts LPA into phosphatidic acid (PA or 1,2-diacyl-sn-glycerol 3-phosphate) by esterifying an acyl-group to the sn-2 position of the glycerol backbone. PA is then transferred to the inner mitochondrial membrane to continue cardiolipin synthesis. Fourth, magnesium-dependent phosphatidate cytidylyltransferase catalyzes the conversion of PA into CDP-diacylglycerol. Fifth, CDP-diacylglycerol--glycerol-3-phosphate 3-phosphatidyltransferase synthesizes phosphatidylglycerophosphate (PGP). Sixth, phosphatidylglycerophosphatase and protein-tyrosine phosphatase dephosphorylates PGP to form phosphatidylglycerol (PG). Last, cardiolipin synthase catalyzes the synthesis of cardiolipin by transferring a phosphatidyl group from a second CDP-diacylglycerol to PG. It requires a divalent metal cation cofactor.

References:
PMID 16678169, PMID 21173190, PMID 22409430, PMID 18238778, PMID 16460752